TcruziCLBrener (maureencarey/paradigm): genome-scale metabolic model of an organism or community that the file does not name
File with_biomass_TcruziCLBrener.xml in the GitHub repository maureencarey/paradigm.

The model has 313 reactions, 427 metabolites and 24 genes. Metabolites by compartment: cytosol 321, extracellular space 61, mitochondrion 44, extracellular 1.
The model file names no subsystems; reactions are grouped by the subsystem or pathway that their identifiers have in BiGG, VMH, KEGG or MetaCyc, so a group may be only a fragment of its pathway.

Subsystems (reactions, genes):
- Exchange and demand reactions: 63, 0
- Transport: 59, 6
- Glycerolipid metabolism: 52, 3
- Cell Envelope Biosynthesis: 21, 3
- Reactions with no subsystem: 19, 2
- Glycerophospholipid metabolism: 14, 2
- Complex Alcohol Metabolism: 14, 1
- Lipids: 9, 1
- Transport, extracellular: 9, 2
- Fatty acid activation: 8, 2
- Glycine, serine and threonine metabolism: 7, 2
- Pyruvate metabolism: 5, 3
- tRNA charging: 4, 3
- Fatty Acid Metabolism: 4, 2
- Nucleotide Salvage Pathway: 3, 1
- Arginine and proline metabolism: 2, 2
- Folate Metabolism: 2, 5
- Fatty Acid Degradation: 2, 1
- Phospholipid Biosynthesis: 2, 1
- Alternate Carbon Metabolism: 1, 1
- Fatty acid biosynthesis: 1, 1
- Porphyrin and chlorophyll metabolism: 1, 1
- Glycolysis / Gluconeogenesis: 1, 1
- Cofactor and Prosthetic Group Biosynthesis: 1, 1
- Glycine and Serine Metabolism: 1, 1
- Redox Metabolism: 1, 1
- Central Metabolism: 1, 1
- Glutathione metabolism: 1, 0
- Oxidative Phosphorylation: 1, 0
- Fatty acid oxidation: 1, 0
- Fatty acid synthesis: 1, 0
- Fatty acid biosynthesis, mitochondria: 1, 0
- Intracellular demand: 1, 0

Biomass reaction generic_biomass: 0.1364 L_Alanine + 0.1349 L_Arginine + 0.6245 L_Asparagine + 0.2994 L_Aspartate + 60.01 ATP + 0.0674 L-Cysteine + 0.1353 L_Glutamine + 0.3505 L_Glutamate + 0.1827 Glycine + 0.1063 L_Histidine + 0.3566 L_Isoleucine + 0.3405 L_Leucine + 0.5124 L_Lysine + 0.1019 L_Methionine + 0.1823 L_Phenylalanine + 0.1085 L_Proline + 0.3055 L_Serine + 0.2045 L_Threonine + 0.02095 L-Tryptophan + 0.1379 L-Tyrosine + 0.203 L-Valine => 59.81 ADP + biomass + 59.81 H+ + 59.806 Phosphate

Biomass reaction protein aggregate reaction for biomass: 0.1364 L Alanyl tRNA Ala + 0.1349 argtrna + 0.6245 asntrna + 0.2994 asptrna + 0.0674 L Cysteinyl tRNA Cys + 0.1 N Formylmethionyl tRNA + 0.1353 glntrna + 0.3505 L Glutamyl tRNA Glu + 0.1827 glytrna + 0.1063 L Histidyl tRNA His + 0.3566 L Isoleucyl tRNA Ile + 0.3405 L Leucyl tRNA Leu + 0.5124 lystrna + 0.1019 L Methionyl tRNA Met + 0.1823 phetrna + 0.1085 protrna + 0.3055 L Seryl tRNA Ser + 0.2045 L Threonyl tRNA Thr + 0.02095 L-Tryptophanyl-tRNA(Trp) + 0.1379 L-Tyrosyl-tRNA(Tyr) + 0.203 L-Valyl-tRNA(Val) => protein